One subsystem of KBase model GCF_000523235.1, a genome-scale metabolic model of Nocardia nova SH22a: 12 reactions and 44 genes.
The model file names no subsystems; reactions are grouped by the subsystem or pathway that their identifiers have in BiGG, VMH, KEGG or MetaCyc, so a group may be only a fragment of its pathway.

1. hydrogenase (ubiquinone-8: 2 protons), EC 1.18.99.1
   2 H+ [cytosol] + H2 [cytosol] + Ubiquinone-8 [cytosol] -> 2 H+ [extracellular space] + Ubiquinol-8 [cytosol]
   Genes: (NONO_RS14905 and NONO_RS14900) or (NONO_RS24520 and NONO_RS24515 and NONO_RS24540 and NONO_RS03015)

2. succinate dehyrdogenase
   FADH2 + Ubiquinone-8 -> FAD + H+ + Ubiquinol-8  (cytosol)
   Genes: (NONO_RS26965 and NONO_RS37235 and NONO_RS05515 and NONO_RS37240 and NONO_RS05520 and NONO_RS31580) or NONO_RS05530 or NONO_RS05525

3. quinone reductase, EC 1.6.5.2, 1.6.5.3
   NADH + H+ + 2-Demethylmenaquinone 8 -> NAD + 2-Demethylmenaquinol 8  (cytosol)
   Genes: NONO_RS09820 and NONO_RS14280 and NONO_RS03720 and NONO_RS12750 and NONO_RS23325 and NONO_RS34515 and NONO_RS35135

4. NADH dehydrogenase (demethylmenaquinone-8 & 2.8 protons), EC 1.6.5.3
   NADH [cytosol] + 3.8 H+ [cytosol] + 2-Demethylmenaquinone 8 [cytosol] <-> NAD [cytosol] + 2.8 H+ [extracellular space] + 2-Demethylmenaquinol 8 [cytosol]
   Genes: NONO_RS20585

5. NAD(P) transhydrogenase, EC 1.6.1.1
   NADH [cytosol] + NADP [cytosol] + 2 H+ [extracellular space] <-> NAD [cytosol] + NADPH [cytosol] + 2 H+ [cytosol]
   Genes: NONO_RS05850 and NONO_RS05845 and NONO_RS05840 and NONO_RS23790 and NONO_RS06715 and NONO_RS23795 and NONO_RS23800

6. Nitrate reductase (Ubiquinol-8), EC 1.7.99.4
   2 H+ [cytosol] + Nitrate [cytosol] + Ubiquinol-8 [cytosol] -> H2O [cytosol] + 2 H+ [extracellular space] + Nitrite [cytosol] + Ubiquinone-8 [cytosol]
   Genes: (NONO_RS34310 and NONO_RS38230) or (NONO_RS07185 and NONO_RS19810 and NONO_RS19805 and NONO_RS07200 and NONO_RS19815 and NONO_RS07190 and NONO_RS07195 and NONO_RS19820)

7. Nitrate reductase (Menaquinol-8)
   2 H+ [cytosol] + Nitrate [cytosol] + Menaquinol 8 [cytosol] <-> H2O [cytosol] + 2 H+ [extracellular space] + Nitrite [cytosol] + Menaquinone 8 [cytosol]
   Genes: NONO_RS07035 or (NONO_RS34310 and NONO_RS38230) or (NONO_RS07185 and NONO_RS19810 and NONO_RS19805 and NONO_RS07200 and NONO_RS19815 and NONO_RS07190 and NONO_RS07195 and NONO_RS19820)

8. NADH dehydrogenase (menaquinone-8 & 0 protons), EC 1.6.5.3
   NADH + H+ + Menaquinone 8 -> NAD + Menaquinol 8  (cytosol)
   Genes: NONO_RS09820 and NONO_RS14280 and NONO_RS03720 and NONO_RS12750 and NONO_RS23325 and NONO_RS34515 and NONO_RS35135

9. cytochrome oxidase bd (menaquinol-8: 2 protons)
   0.5 O2 [cytosol] + 2 H+ [cytosol] + Menaquinol 8 [cytosol] -> H2O [cytosol] + 2 H+ [extracellular space] + Menaquinone 8 [cytosol]
   Genes: (NONO_RS01120 and NONO_RS11535) or NONO_RS03015 or NONO_RS11530 or NONO_RS03020 or NONO_RS05530

10. NADH dehydrogenase (menaquinone-8 & 2 protons), EC 1.6.5.3
   NADH [cytosol] + 3 H+ [cytosol] + Menaquinone 8 [cytosol] -> NAD [cytosol] + 2 H+ [extracellular space] + Menaquinol 8 [cytosol]
   Genes: NONO_RS20585

11. Hydrogenase (menaquinone8: 2 protons), EC 1.18.99.1
   2 H+ [cytosol] + H2 [cytosol] + Menaquinone 8 [cytosol] -> 2 H+ [extracellular space] + Menaquinol 8 [cytosol]
   Genes: NONO_RS14905 and NONO_RS14900

12. Hydrogenase (Demethylmenaquinone-8: 2 protons), EC 1.18.99.1
   2 H+ [cytosol] + H2 [cytosol] + 2-Demethylmenaquinone 8 [cytosol] -> 2 H+ [extracellular space] + 2-Demethylmenaquinol 8 [cytosol]
   Genes: NONO_RS14905 and NONO_RS14900

Genes: NONO_RS14905, NONO_RS14900, NONO_RS24520, NONO_RS24515, NONO_RS24540, NONO_RS03015, NONO_RS26965, NONO_RS37235, NONO_RS05515, NONO_RS37240, NONO_RS05520, NONO_RS31580, NONO_RS05530, NONO_RS05525, NONO_RS09820, NONO_RS14280, NONO_RS03720, NONO_RS12750, NONO_RS23325, NONO_RS34515, NONO_RS35135, NONO_RS05850, NONO_RS05845, NONO_RS05840, NONO_RS23790, NONO_RS06715, NONO_RS23795, NONO_RS23800, NONO_RS20585, NONO_RS07035, NONO_RS34310, NONO_RS38230, NONO_RS07185, NONO_RS19810, NONO_RS19805, NONO_RS07200, NONO_RS19815, NONO_RS07190, NONO_RS07195, NONO_RS19820, NONO_RS01120, NONO_RS11535, NONO_RS11530, NONO_RS03020

Subsystem: Oxidative Phosphorylation